Organism: Homo sapiens
Category: Metabolite Pathway / Metabolic

Description
A triglyceride (TG, triacylglycerol, TAG, or triacylglyceride) is an ester derived from glycerol and three fatty acids. Triglycerides are the main constituents of body fat in humans and other animals, as well as vegetable fat. They are also present in the blood to enable the bidirectional transference of adipose fat and blood glucose from the liver, and are a major component of human skin oils. (Wikipedia) De novo biosynthesis of triglycerides is also known as the phosphatidic acid pathway, and it is mainly associated with the liver and adipose tissue. All membrane-localized enzymes are coloured dark green in the image. First, dihydroxyacetone phosphate (or glycerone phosphate) from glycolysis is used by the cytosolic enzyme glycerol-3-phosphate dehydrogenase [NAD(+)] to synthesize sn-glycerol 3-phosphate. Second, the mitochondrial outer membrane enzyme glycerol-3-phosphate acyltransferase esterifies an acyl-group to the sn-1 position of sn-glycerol 3-phosphate to form 1-acyl-sn-glycerol 3-phosphate (lysophosphatidic acid or LPA). The next three steps are localized to the endoplasmic reticulum membrane. The enzyme 1-acyl-sn-glycerol-3-phosphate acyltransferase converts LPA into phosphatidic acid (1,2-diacyl-sn-glycerol 3-phosphate) by esterifying an acyl-group to the sn-2 position of the glycerol backbone. Next, magnesium-dependent phosphatidate phosphatase catalyzes the conversion of phosphatidic acid into diacylglycerol. Last, the enzyme diacylglycerol O-acyltransferase synthesizes triacylglycerol from diacylglycerol and a fatty acyl-CoA.

Proteins
Glycerol-3-phosphate acyltransferase 1, mitochondrial (GPAM, Q9HCL2); Glycerol-3-phosphate dehydrogenase [NAD(+)], cytoplasmic (GPD1, P21695); 1-acyl-sn-glycerol-3-phosphate acyltransferase alpha (AGPAT1, Q99943); Diacylglycerol O-acyltransferase 1 (DGAT1, O75907); Phosphatidate phosphatase LPIN1 (LPIN1, Q14693)

Metabolites
Arachidonyl-CoA; Coenzyme A; DG(18:3(6Z,9Z,12Z)/18:1(9Z)/0:0); Dihydroxyacetone phosphate; Glycerol 3-phosphate; Hydrogen Ion; LPA(18:3(6Z,9Z,12Z)/0:0); NAD; NADH; Oleoyl-CoA; PA(18:3(6Z,9Z,12Z)/18:1(9Z)); Phosphate; TG(18:3(6Z,9Z,12Z)/18:1(9Z)/20:4(5Z,8Z,11Z,14Z)); Water; gamma-Linolenoyl-CoA

Reactions and transport
1. NADH + Dihydroxyacetone phosphate + Hydrogen Ion => NAD + Glycerol 3-phosphate; catalysed by Glycerol-3-phosphate dehydrogenase [NAD(+)], cytoplasmic (GPD1)
2. gamma-Linolenoyl-CoA + Glycerol 3-phosphate => Coenzyme A + LPA(18:3(6Z,9Z,12Z)/0:0); catalysed by Glycerol-3-phosphate acyltransferase 1, mitochondrial (GPAM)
3. Oleoyl-CoA + LPA(18:3(6Z,9Z,12Z)/0:0) => Coenzyme A + PA(18:3(6Z,9Z,12Z)/18:1(9Z)); catalysed by 1-acyl-sn-glycerol-3-phosphate acyltransferase alpha (AGPAT1)
4. PA(18:3(6Z,9Z,12Z)/18:1(9Z)) + Water => Phosphate + DG(18:3(6Z,9Z,12Z)/18:1(9Z)/0:0); catalysed by Phosphatidate phosphatase LPIN1 (LPIN1)
5. Arachidonyl-CoA + DG(18:3(6Z,9Z,12Z)/18:1(9Z)/0:0) => Coenzyme A + TG(18:3(6Z,9Z,12Z)/18:1(9Z)/20:4(5Z,8Z,11Z,14Z)); catalysed by Diacylglycerol O-acyltransferase 1 (DGAT1)

Linked pathways
Glycolysis via Dihydroxyacetone phosphate

References
PMID 18238778, PMID 21873652, PMID 16214399, PMID 8944226, PMID 24549054, PMID 7772607, PMID 14702039, PMID 17974005

Pathway: De Novo Triacylglycerol Biosynthesis TG(18:3(6Z,9Z,12Z)/18:1(9Z)/20:4(5Z,8Z,11Z,14Z)) (SMP0024535, PW025410)